One subsystem of Model Exported from COBRA Toolbox (sysbiolux/ISB705MetabolicNetworkModeling), a genome-scale metabolic model of Arabidopsis thaliana: 6 reactions and 3 genes.

- D-Arabinose 5-phosphate + H2O_c + Phosphoenolpyruvate_c => 3-Deoxy-D-manno-octulosonate 8-phosphate + Orthophosphate_c in the unknownCompartment3. 2-dehydro-3-deoxyphosphooctonate aldolase, putative / phospho-2-dehydro-3-deoxyoctonate aldolase, putative / 3-deoxy-D-manno-octulosonic acid 8-phosphate synthetase, putative (EC 2.5.1.55), encoded by ATKDSA2 [AT1G16340].
- 3-Deoxy-D-manno-octulosonate 8-phosphate + H2O_c => 3-Deoxy-D-manno-octulosonate + Orthophosphate_c in the unknownCompartment3. 3-deoxy-manno-octulosonate-8-phosphatase (EC 3.1.3.45), no gene assigned.
- 3-Deoxy-D-manno-octulosonate + CTP_c => CMP-3-deoxy-D-manno-octulosonate + Pyrophosphate_c in the unknownCompartment3. cytidylyltransferase family (EC 2.7.7.38), encoded by CKS [AT1G53000].
- 2,3,2'3'-Tetrakis(3-hydroxytetradecanoyl)-D-glucosaminyl-1,6-beta-D-glucosamine 1,4'-bisphosphate + CMP-3-deoxy-D-manno-octulosonate => 3-Deoxy-D-manno-octulosonyl-lipid IV(A) + CMP in the unknownCompartment3. 3-deoxy-D-manno-octulosonic acid transferase - related (EC 2.-.-.-), encoded by KDTA [AT5G03770].
- 3-Deoxy-D-manno-octulosonyl-lipid IV(A) + CMP-3-deoxy-D-manno-octulosonate => CMP + Di[3-deoxy-D-manno-octulosonyl]-lipid IV(A) in the unknownCompartment3. 3-deoxy-D-manno-octulosonic acid transferase - related (EC 2.-.-.-), encoded by KDTA [AT5G03770].
- (3R)-3-Hydroxytetradecanoyl-[acyl-carrier protein] + UDP-N-acetyl-D-glucosamine => UDP-3-O-(3-hydroxytetradecanoyl)-N-acetylglucosamine in the unknownCompartment3. bacterial transferase hexapeptide repeat-containing protein (EC 2.3.1.129), no gene assigned.

Subsystem: Lipopolysaccharide biosynthesis